Path2Models BMID000000141933: Valine, leucine and isoleucine biosynthesis
Organism: Escherichia coli O17:K52:H18 (strain UMN026 / ExPEC)
24 reactions and 17 genes.
The model assigns no subsystems; reactions are grouped by the KEGG pathway of their KEGG reaction, so a group may be only a fragment of its pathway. Arrows are two-way because the pipeline did not curate directions.

1. R03898 (MNXR15483_i), EC 4.2.1.35
   H2O + citraconate(2-) ⇌ D-erythro-3-methylmalate(2-)  (intracellular)
   Genes: ECUMN_0073 or ECUMN_0074

2. (2R,3S)-3-methylmalate:NAD+ oxidoreductase (MNXR14719_i), EC 1.1.1.85, 1.1.1.n5
   NADH(2-) + CO(2) + 2-oxobutanoate ⇌ D-erythro-3-methylmalate(2-) + NAD(+)  (intracellular)
   Genes: ECUMN_0075

3. 3-Isopropylmalate:NAD+ oxidoreductase (MNXR3132_i), EC 1.1.1.85
   H(+) + NADH(2-) + (2S)-2-isopropyl-3-oxosuccinate(2-) ⇌ NAD(+) + (2R,3S)-3-isopropylmalate(2-)  (intracellular)
   Genes: ECUMN_0075

4. 3-Isopropylmalate hydro-lyase (MNXR3133_i), EC 4.2.1.33
   (2R,3S)-3-isopropylmalate(2-) ⇌ 2-isopropylmaleate(2-) + H2O  (intracellular)
   Genes: ECUMN_0073 or ECUMN_0074

5. 2-Isopropylmalate hydro-lyase (MNXR3134_i), EC 4.2.1.33
   (2S)-2-isopropylmalate(2-) ⇌ 2-isopropylmaleate(2-) + H2O  (intracellular)
   Genes: ECUMN_0073 or ECUMN_0074

6. L-leucine:NAD+ oxidoreductase (deaminating) (MNXR5732_i), EC 1.4.1.9
   H(+) + NADH(2-) + NH4(+) + 4-methyl-2-oxopentanoate ⇌ L-leucine zwitterion + H2O + NAD(+)  (intracellular)
   Genes: ECUMN_4296

7. L-Leucine:2-oxoglutarate aminotransferase (MNXR31792_i), EC 2.6.1.42, 2.6.1.6, 2.6.1.67
   4-methyl-2-oxopentanoate + L-glutamate ⇌ L-leucine zwitterion + 2-oxoglutarate  (intracellular)
   Genes: ECUMN_4296

8. L-Valine:2-oxoglutarate aminotransferase (MNXR32586_i), EC 2.6.1.42, 2.6.1.6
   3-methyl-2-oxobutanoate + L-glutamate ⇌ L-valine zwitterion + 2-oxoglutarate  (intracellular)
   Genes: ECUMN_4296 or ECUMN_2629 or ECUMN_4085

9. L-Isoleucine:2-oxoglutarate aminotransferase (MNXR31743_i), EC 2.6.1.42, 2.6.1.67
   2-oxoglutarate + L-isoleucine zwitterion ⇌ (S)-3-methyl-2-oxovalerate + L-glutamate  (intracellular)
   Genes: ECUMN_4296

10. (R)-2,3-Dihydroxy-3-methylpentanoate hydro-lyase (MNXR1536_i), EC 4.2.1.9
   H2O + (S)-3-methyl-2-oxovalerate ⇌ (2R,3R)-2,3-dihydroxy-3-methylpentanoate  (intracellular)
   Genes: ECUMN_4297

11. (R)-2,3-Dihydroxy-3-methylpentanoate:NADP+ oxidoreductase (isomerizing) (MNXR15892_i), EC 1.1.1.86
   H(+) + (R)-3-hydroxy-3-methyl-2-oxopentanoate + NADPH ⇌ (2R,3R)-2,3-dihydroxy-3-methylpentanoate + NADP(+)  (intracellular)
   Genes: ECUMN_4300

12. (R)-2,3-Dihydroxy-3-methylbutanoate:NADP+ oxidoreductase (isomerizing) (MNXR15675_i), EC 1.1.1.86
   H(+) + 3-hydroxy-3-methyl-2-oxobutanoate + NADPH ⇌ NADP(+) + 2,3-dihydroxy-3-methylbutanoate  (intracellular)
   Genes: ECUMN_4300

13. 2,3-Dihydroxy-3-methylbutanoate hydro-lyase (MNXR1535_i), EC 4.2.1.9
   2,3-dihydroxy-3-methylbutanoate ⇌ H2O + 3-methyl-2-oxobutanoate  (intracellular)
   Genes: ECUMN_4297

14. acetyl-CoA:3-methyl-2-oxobutanoate C-acetyltransferase (thioester-hydrolysing, carboxymethyl-forming) (MNXR3135_i), EC 2.3.3.13, 4.1.3.12
   H2O + acetyl-CoA(4-) + 3-methyl-2-oxobutanoate ⇌ H(+) + CoA + (2S)-2-isopropylmalate(2-)  (intracellular)
   Genes: ECUMN_0076

15. L-Valine:pyruvate aminotransferase (MNXR5342_i), EC 2.6.1.66
   3-methyl-2-oxobutanoate + L-alanine zwitterion ⇌ L-valine zwitterion + pyruvate  (intracellular)
   Genes: ECUMN_2629 or ECUMN_4085 or ECUMN_4296

16. pyruvate:2-oxobutanoate acetaldehydetransferase (decarboxylating) (MNXR385_i), EC 2.2.1.6, 4.1.3.18
   H(+) + 2-oxobutanoate + pyruvate ⇌ (S)-2-hydroxy-2-ethyl-3-oxobutanoate + CO(2)  (intracellular)
   Genes: ECUMN_0078 or ECUMN_0079 or ECUMN_4201 or ECUMN_4202 or ECUMN_4294 or ECUMN_4295

17. (S)-2-Aceto-2-hydroxybutanoate:NADP+ oxidoreductase (isomerizing) (MNXR15893_i), EC 1.1.1.86, 5.4.99.3
   (S)-2-hydroxy-2-ethyl-3-oxobutanoate ⇌ (R)-3-hydroxy-3-methyl-2-oxopentanoate  (intracellular)
   Genes: ECUMN_4300

18. pyruvate:pyruvate acetaldehydetransferase (decarboxylating) (MNXR392_i), EC 2.2.1.6, 4.1.3.18
   H(+) + 2 pyruvate ⇌ CO(2) + 2-acetyllactate  (intracellular)
   Genes: ECUMN_0078 or ECUMN_0079 or ECUMN_4201 or ECUMN_4202 or ECUMN_4294 or ECUMN_4295

19. 2-Acetolactate methylmutase (MNXR6714_i), EC 1.1.1.86, 5.4.99.3
   3-hydroxy-3-methyl-2-oxobutanoate ⇌ 2-acetyllactate  (intracellular)
   Genes: ECUMN_4300

20. R01652 (MNXR3962_i), EC 1.1.1.85
   H(+) + (2S)-2-isopropyl-3-oxosuccinate(2-) ⇌ CO(2) + 4-methyl-2-oxopentanoate  (intracellular)
   Genes: ECUMN_0075

21. L-Valine:NAD+ oxidoreductase(deaminating) (MNXR14818_i), EC 1.4.1.23, 1.4.1.9
   H(+) + NADH(2-) + NH4(+) + 3-methyl-2-oxobutanoate ⇌ L-valine zwitterion + H2O + NAD(+)  (intracellular)
   Genes: ECUMN_2629 or ECUMN_4085 or ECUMN_4296

22. L-Isoleucine:NAD+ oxidoreductase(deaminating) (MNXR14982_i), EC 1.4.1.9
   H2O + L-isoleucine zwitterion + NAD(+) ⇌ H(+) + NADH(2-) + NH4(+) + (S)-3-methyl-2-oxovalerate  (intracellular)
   Genes: ECUMN_4296

23. L-threonine ammonia-lyase (2-oxobutanoate-forming) (MNXR5058_i), EC 4.3.1.19
   NH4(+) + 2-oxobutanoate ⇌ L-threonine zwitterion  (intracellular)
   Genes: ECUMN_3601 or ECUMN_4298

24. (R)-2-Methylmalate hydro-lyase (MNXR7636_i), EC 4.2.1.35
   H2O + citraconate(2-) ⇌ D-citramalate(2-)  (intracellular)
   Genes: ECUMN_0073 or ECUMN_0074